# Biosynthesis of cofactors - Streptococcus pneumoniae INV104 (serotype 1)
KEGG pathway sni01240
Organism: Streptococcus pneumoniae INV104 (serotype 1) (Prokaryotes > Bacteria > Bacilli > Streptococcus)
Projected from a reference pathway through KEGG orthologs, so not all of it need apply to this organism.
Class: Pathway map

Riboflavin biosynthesis, plants and bacteria, GTP => riboflavin/FMN/FAD (module M00125, complete in this genome):
Step 1: GTP => 2,5-Diamino-6-(5-phospho-D-ribosylamino)pyrimidin-4(3H)-one. GTP + 4 H2O <=> Formate + 2,5-Diamino-6-(5-phospho-D-ribosylamino)pyrimidin-4(3H)-one + 2 Orthophosphate (R00425, EC 3.5.4.25). Catalysed by 3,4-dihydroxy 2-butanone 4-phosphate synthase / GTP cyclohydrolase II: ribA (INV104_01440).
Step 2: 2,5-Diamino-6-(5-phospho-D-ribosylamino)pyrimidin-4(3H)-one => 5-Amino-6-(5'-phosphoribosylamino)uracil. 2,5-Diamino-6-(5-phospho-D-ribosylamino)pyrimidin-4(3H)-one + H2O <=> 5-Amino-6-(5'-phosphoribosylamino)uracil + Ammonia (R03459, EC 3.5.4.26). Catalysed by diaminohydroxyphosphoribosylaminopyrimidine deaminase / 5-amino-6-(5-phosphoribosylamino)uracil reductase: ribD (INV104_01460).
Step 3: 5-Amino-6-(5'-phosphoribosylamino)uracil => 5-Amino-6-(5'-phospho-D-ribitylamino)uracil. 5-Amino-6-(5'-phospho-D-ribitylamino)uracil + NADP+ <=> 5-Amino-6-(5'-phosphoribosylamino)uracil + NADPH + H+ (R03458, EC 1.1.1.193). Catalysed by diaminohydroxyphosphoribosylaminopyrimidine deaminase / 5-amino-6-(5-phosphoribosylamino)uracil reductase: ribD.
Step 4: 5-Amino-6-(5'-phospho-D-ribitylamino)uracil => 5-Amino-6-(1-D-ribitylamino)uracil. 5-Amino-6-(5'-phospho-D-ribitylamino)uracil + H2O <=> 5-Amino-6-(1-D-ribitylamino)uracil + Orthophosphate (R07280, EC 3.1.3.104). Catalysed by 5-amino-6-(5-phospho-D-ribitylamino)uracil phosphatase: INV104_02430.
Step 5: New starting compound: D-Ribulose 5-phosphate => L-3,4-Dihydroxybutan-2-one 4-phosphate. D-Ribulose 5-phosphate <=> L-3,4-Dihydroxybutan-2-one 4-phosphate + Formate (R07281, EC 4.1.99.12). Catalysed by 3,4-dihydroxy 2-butanone 4-phosphate synthase / GTP cyclohydrolase II: ribA.
Step 6: 5-Amino-6-(1-D-ribitylamino)uracil + L-3,4-Dihydroxybutan-2-one 4-phosphate => 6,7-Dimethyl-8-(D-ribityl)lumazine. 5-Amino-6-(1-D-ribitylamino)uracil + L-3,4-Dihydroxybutan-2-one 4-phosphate <=> 6,7-Dimethyl-8-(D-ribityl)lumazine + 2 H2O + Orthophosphate (R04457, EC 2.5.1.78). Catalysed by 6,7-dimethyl-8-ribityllumazine synthase: ribH (INV104_01430).
Step 7: 6,7-Dimethyl-8-(D-ribityl)lumazine => Riboflavin. 2 6,7-Dimethyl-8-(D-ribityl)lumazine <=> Riboflavin + 5-Amino-6-(1-D-ribitylamino)uracil (R00066, EC 2.5.1.9). Catalysed by riboflavin synthase: ribE (INV104_01450).
Step 8: Riboflavin => FMN. ATP + Riboflavin <=> ADP + FMN (R00549, EC 2.7.1.26). Catalysed by riboflavin kinase / FMN adenylyltransferase: ribC (INV104_09600).
Step 9: FMN => FAD. ATP + FMN <=> Diphosphate + FAD (R00161, EC 2.7.7.2). Catalysed by riboflavin kinase / FMN adenylyltransferase: ribC.

Pyrimidine ribonucleotide biosynthesis, UMP => UDP/UTP,CDP/CTP (module M00052, complete in this genome):
Step 1: UMP <=> UDP. ATP + UMP <=> ADP + UDP (R00158, EC 2.7.4.22). Catalysed by uridylate kinase: pyrH (INV104_08070).
Step 2: UDP <=> UTP. ATP + UDP <=> ADP + UTP (R00156, EC 2.7.4.6). Catalysed by nucleoside-diphosphate kinase: ndk (INV104_16830).
Step 3: UTP => CTP. ATP + UTP + Ammonia <=> ADP + Orthophosphate + CTP (R00571, EC 6.3.4.2). Catalysed by CTP synthase: pyrG (INV104_04220). Alternatively: ATP + UTP + L-Glutamine + H2O <=> ADP + Orthophosphate + CTP + L-Glutamate (R00573, EC 6.3.4.2). Catalysed by CTP synthase: pyrG.
Step 4: CTP <=> CDP. ATP + CDP <=> ADP + CTP (R00570, EC 2.7.4.6). Catalysed by nucleoside-diphosphate kinase: ndk.

Coenzyme A biosynthesis, pantothenate => CoA (module M00120, complete in this genome):
Step 1: Pantothenate => D-4'-Phosphopantothenate. ATP + Pantothenate <=> ADP + D-4'-Phosphopantothenate (R03018, EC 2.7.1.33). Catalysed by type I pantothenate kinase: coaA (INV104_06940).
Step 2: D-4'-Phosphopantothenate => (R)-4'-Phosphopantothenoyl-L-cysteine. CTP + D-4'-Phosphopantothenate + L-Cysteine <=> CMP + Diphosphate + (R)-4'-Phosphopantothenoyl-L-cysteine (R04231, EC 6.3.2.5). Catalysed by phosphopantothenate---cysteine ligase (CTP): dpfB (INV104_10570).
Step 3: (R)-4'-Phosphopantothenoyl-L-cysteine => Pantetheine 4'-phosphate. (R)-4'-Phosphopantothenoyl-L-cysteine <=> Pantetheine 4'-phosphate + CO2 (R03269, EC 4.1.1.36). Catalysed by phosphopantothenoylcysteine decarboxylase: coaC (INV104_10580).
Step 4: Pantetheine 4'-phosphate => Dephospho-CoA. ATP + Pantetheine 4'-phosphate <=> Diphosphate + Dephospho-CoA (R03035, EC 2.7.7.3). Catalysed by pantetheine-phosphate adenylyltransferase: coaD (INV104_16920).
Step 5: Dephospho-CoA => CoA. ATP + Dephospho-CoA <=> ADP + CoA (R00130, EC 2.7.1.24). Catalysed by dephospho-CoA kinase: coaE (INV104_08320).

Adenine ribonucleotide biosynthesis, IMP => ADP,ATP (module M00049, complete in this genome):
Step 1: IMP => N6-(1,2-Dicarboxyethyl)-AMP. GTP + IMP + L-Aspartate <=> GDP + Orthophosphate + N6-(1,2-Dicarboxyethyl)-AMP (R01135, EC 6.3.4.4). Catalysed by adenylosuccinate synthase: purA (INV104_00170).
Step 2: N6-(1,2-Dicarboxyethyl)-AMP => AMP. N6-(1,2-Dicarboxyethyl)-AMP <=> Fumarate + AMP (R01083, EC 4.3.2.2). Catalysed by adenylosuccinate lyase: purB (INV104_00470).
Step 3: AMP => ADP. ATP + AMP <=> 2 ADP (R00127, EC 2.7.4.3). Catalysed by adenylate kinase: adk (INV104_01920).
Step 4: ADP => ATP. ATP + NDP <=> ADP + Nucleoside triphosphate (R00331, EC 2.7.4.6). Catalysed by nucleoside-diphosphate kinase: ndk.

C1-unit interconversion, prokaryotes (module M00140, complete in this genome):
Step 1: Tetrahydrofolate => 5,10-Methylenetetrahydrofolate. 5,10-Methylenetetrahydrofolate + Glycine + H2O <=> Tetrahydrofolate + L-Serine (R00945, EC 2.1.2.1). Catalysed by glycine hydroxymethyltransferase: glyA (INV104_08870).
Step 2: 5,10-Methylenetetrahydrofolate <=> 5,10-Methenyltetrahydrofolate. 5,10-Methylenetetrahydrofolate + NADP+ <=> 5,10-Methenyltetrahydrofolate + NADPH (R01220, EC 1.5.1.5). Catalysed by methylenetetrahydrofolate dehydrogenase (NADP+) / methenyltetrahydrofolate cyclohydrolase: folD (INV104_06840).
Step 3: 5,10-Methenyltetrahydrofolate <=> 10-Formyltetrahydrofolate. 5,10-Methenyltetrahydrofolate + H2O <=> 10-Formyltetrahydrofolate + H+ (R01655, EC 3.5.4.9). Catalysed by methylenetetrahydrofolate dehydrogenase (NADP+) / methenyltetrahydrofolate cyclohydrolase: folD.
Step 4: 10-Formyltetrahydrofolate => Tetrahydrofolate. Tetrahydrofolate + Formate + ATP <=> ADP + Orthophosphate + 10-Formyltetrahydrofolate (R00943, EC 6.3.4.3). Catalysed by formate--tetrahydrofolate ligase: fhs1 (INV104_10560).

De novo pyrimidine biosynthesis, glutamine (+ PRPP) => UMP (module M00051, partly present):
Step 1: L-Glutamine => Carbamoyl phosphate. 2 ATP + L-Glutamine + HCO3- + H2O <=> 2 ADP + Orthophosphate + L-Glutamate + Carbamoyl phosphate (R00575, EC 6.3.5.5). Catalysed by carbamoyl-phosphate synthase large subunit: carB (INV104_10970); carbamoyl-phosphate synthase small subunit: carA (INV104_10980).
Step 2: Carbamoyl phosphate => N-Carbamoyl-L-aspartate. Carbamoyl phosphate + L-Aspartate <=> Orthophosphate + N-Carbamoyl-L-aspartate (R01397, EC 2.1.3.2). Catalysed by aspartate carbamoyltransferase catalytic subunit: pyrB (INV104_10990).
Step 3: N-Carbamoyl-L-aspartate => (S)-Dihydroorotate. (S)-Dihydroorotate + H2O <=> N-Carbamoyl-L-aspartate (R01993, EC 3.5.2.3). Catalysed by dihydroorotase: pyrC (INV104_10070).
Step 4: (S)-Dihydroorotate => Orotate. (S)-Dihydroorotate + Fumarate <=> Orotate + Succinate (R01867, EC 1.3.98.1). Catalysed by dihydroorotate dehydrogenase (fumarate): pyrD (INV104_06350). Alternatively: (S)-Dihydroorotate + NAD+ <=> Orotate + H+ + NADH (R01869, EC 1.3.1.14). Catalysed by dihydroorotate dehydrogenase electron transfer subunit: pyrK (INV104_08240); dihydroorotate dehydrogenase (NAD+) catalytic subunit: pyrD (INV104_08250).
Step 5: Orotate + 5-Phospho-alpha-D-ribose 1-diphosphate => Orotidine 5'-phosphate. Orotidine 5'-phosphate + Diphosphate <=> Orotate + 5-Phospho-alpha-D-ribose 1-diphosphate (R01870, EC 2.4.2.10). Catalysed by orotate phosphoribosyltransferase: pyrE (INV104_05820).
Step 6: Orotidine 5'-phosphate => UMP. Orotidine 5'-phosphate <=> UMP + CO2 (R00965, EC 4.1.1.23). Catalysed by orotidine-5'-phosphate decarboxylase: pyrF (INV104_05810).

Pimeloyl-ACP biosynthesis, BioC-BioH pathway, malonyl-ACP => pimeloyl-ACP (module M00572, partly present):
Step 1: Malonyl-[acyl-carrier protein] => Malonyl-[acp] methyl ester. Reaction R09543. No gene is listed for this step.
Step 2: Malonyl-[acp] methyl ester => 3-Ketoglutaryl-[acp] methyl ester. Malonyl-[acp] methyl ester + Malonyl-[acyl-carrier protein] <=> 3-Ketoglutaryl-[acp] methyl ester + CO2 + Acyl-carrier protein (R10115, EC 2.3.1.179). Catalysed by 3-oxoacyl-[acyl-carrier-protein] synthase II: fabF (INV104_03640).
Step 3: 3-Ketoglutaryl-[acp] methyl ester => 3-Hydroxyglutaryl-[acp] methyl ester. 3-Ketoglutaryl-[acp] methyl ester + NADPH + H+ <=> 3-Hydroxyglutaryl-[acp] methyl ester + NADP+ (R10116, EC 1.1.1.100). Catalysed by 3-oxoacyl-[acyl-carrier protein] reductase: fabG (INV104_03630), INV104_06620.
Step 4: 3-Hydroxyglutaryl-[acp] methyl ester => Enoylglutaryl-[acp] methyl ester. 3-Hydroxyglutaryl-[acp] methyl ester <=> Enoylglutaryl-[acp] methyl ester + H2O (R10117, EC 4.2.1.59). Catalysed by 3-hydroxyacyl-[acyl-carrier-protein] dehydratase: fabZ (INV104_03660).
Step 5: Enoylglutaryl-[acp] methyl ester => Glutaryl-[acp] methyl ester. Reaction R10118. No gene is listed for this step.
Step 6: Glutaryl-[acp] methyl ester => 3-Ketopimeloyl-[acp] methyl ester. Glutaryl-[acp] methyl ester + Malonyl-[acyl-carrier protein] <=> 3-Ketopimeloyl-[acp] methyl ester + CO2 + Acyl-carrier protein (R10119, EC 2.3.1.179). Catalysed by 3-oxoacyl-[acyl-carrier-protein] synthase II: fabF.
Step 7: 3-Ketopimeloyl-[acp] methyl ester => 3-Hydroxypimeloyl-[acp] methyl ester. 3-Ketopimeloyl-[acp] methyl ester + NADPH + H+ <=> 3-Hydroxypimeloyl-[acp] methyl ester + NADP+ (R10120, EC 1.1.1.100). Catalysed by 3-oxoacyl-[acyl-carrier protein] reductase: fabG, INV104_06620.
Step 8: 3-Hydroxypimeloyl-[acp] methyl ester => Enoylpimeloyl-[acp] methyl ester. 3-Hydroxypimeloyl-[acp] methyl ester <=> Enoylpimeloyl-[acp] methyl ester + H2O (R10121, EC 4.2.1.59). Catalysed by 3-hydroxyacyl-[acyl-carrier-protein] dehydratase: fabZ.
Step 9: Enoylpimeloyl-[acp] methyl ester => Pimeloyl-[acyl-carrier protein] methyl ester. Reaction R10122. No gene is listed for this step.
Step 10: Pimeloyl-[acyl-carrier protein] methyl ester => Pimeloyl-[acyl-carrier protein]. Reaction R09725. No gene is listed for this step.

NAD biosynthesis, aspartate => quinolinate => NAD (module M00115, partly present):
Step 1: L-Aspartate => Iminoaspartate. Reaction R00481 or R07410 or R07407. No gene is listed for this step.
Step 2: Iminoaspartate => Quinolinate. Reaction R04292. No gene is listed for this step.
Step 3: Quinolinate => Nicotinate D-ribonucleotide. Nicotinate D-ribonucleotide + Diphosphate + CO2 <=> Quinolinate + 5-Phospho-alpha-D-ribose 1-diphosphate (R03348, EC 2.4.2.19). Catalysed by nicotinate-nucleotide pyrophosphorylase (carboxylating): nadC (INV104_17350).
Step 4: Nicotinate D-ribonucleotide => Deamino-NAD+. ATP + Nicotinate D-ribonucleotide <=> Diphosphate + Deamino-NAD+ (R03005, EC 2.7.7.18). Catalysed by nicotinate-nucleotide adenylyltransferase: INV104_14900.
Step 5: Deamino-NAD+ => NAD+. ATP + Deamino-NAD+ + Ammonia <=> AMP + Diphosphate + NAD+ (R00189, EC 6.3.1.5). Catalysed by NAD+ synthase: nadE (INV104_12120).

Further reactions:
  L-Glutamate => L-Glutamyl-tRNA(Glu). tRNA(Glu) + L-Glutamate + ATP <=> L-Glutamyl-tRNA(Glu) + Diphosphate + AMP (R05578, EC 6.1.1.24). Catalysed by nondiscriminating glutamyl-tRNA synthetase: gltX (INV104_17840).
  Protoporphyrin => Heme. Protoporphyrin + Fe2+ <=> Heme + 2 H+ (R00310, EC 4.98.1.1). Catalysed by protoporphyrin/coproporphyrin ferrochelatase: hemH (INV104_08740).
  Adenylyl-[sulfur-carrier protein] => Thiocarboxy-[sulfur-carrier protein]. [Enzyme]-S-sulfanylcysteine + Adenylyl-[sulfur-carrier protein] + Reduced acceptor <=> AMP + Thiocarboxy-[sulfur-carrier protein] + [Enzyme]-cysteine + Acceptor (R07461, EC 2.8.1.4). Catalysed by tRNA uracil 4-sulfurtransferase: thiI (INV104_07290).
  4-Amino-2-methyl-5-(phosphooxymethyl)pyrimidine => 4-Amino-5-hydroxymethyl-2-methylpyrimidine diphosphate. ATP + 4-Amino-2-methyl-5-(phosphooxymethyl)pyrimidine <=> ADP + 4-Amino-5-hydroxymethyl-2-methylpyrimidine diphosphate (R04509, EC 2.7.4.7). Catalysed by hydroxymethylpyrimidine/phosphomethylpyrimidine kinase: thiD (INV104_06050).
  4-Amino-5-hydroxymethyl-2-methylpyrimidine diphosphate + 2-(2-Carboxy-4-methylthiazol-5-yl)ethyl phosphate => Thiamin monophosphate. 4-Amino-5-hydroxymethyl-2-methylpyrimidine diphosphate + 2-(2-Carboxy-4-methylthiazol-5-yl)ethyl phosphate <=> Thiamin monophosphate + Diphosphate + CO2 (R10712, EC 2.5.1.3). Catalysed by thiamine-phosphate pyrophosphorylase: thiE (INV104_05970), thiE (INV104_06040).
  Coproporphyrin III => Fe-coproporphyrin III. Fe-coproporphyrin III + 2 H+ <=> Coproporphyrin III + Fe2+ (R11329, EC 4.99.1.9). Catalysed by protoporphyrin/coproporphyrin ferrochelatase: hemH.
  D-Fructose 6-phosphate => D-Mannose 6-phosphate. D-Mannose 6-phosphate <=> D-Fructose 6-phosphate (R00772, EC 5.3.1.8). Catalysed by mannose-6-phosphate isomerase: pmi (INV104_06120).
  7,8-Dihydroneopterin => 6-(Hydroxymethyl)-7,8-dihydropterin. 7,8-Dihydroneopterin <=> Glycolaldehyde + 6-(Hydroxymethyl)-7,8-dihydropterin (R03504, EC 4.1.2.25). Catalysed by dihydroneopterin aldolase / 2-amino-4-hydroxy-6-hydroxymethyldihydropteridine diphosphokinase: INV104_02500.
  6-(Hydroxymethyl)-7,8-dihydropterin => Dihydropteroate. 6-(Hydroxymethyl)-7,8-dihydropterin + 4-Aminobenzoate <=> Dihydropteroate + H2O (R03066, EC 2.5.1.15). Catalysed by dihydropteroate synthase: folP (INV104_02470).
  6-Hydroxymethyl-7,8-dihydropterin diphosphate => Dihydropteroate. 6-Hydroxymethyl-7,8-dihydropterin diphosphate + 4-Aminobenzoate <=> Diphosphate + Dihydropteroate (R03067, EC 2.5.1.15). Catalysed by dihydropteroate synthase: folP.
  Dihydropteroate => Dihydrofolate. ATP + Dihydropteroate + L-Glutamate <=> ADP + Orthophosphate + Dihydrofolate (R02237, EC 6.3.2.12, 6.3.2.17). Catalysed by dihydrofolate synthase / folylpolyglutamate synthase: INV104_01610, folC (INV104_02480).
  Dihydrofolate <=> Tetrahydrofolate. Tetrahydrofolate + NAD+ <=> Dihydrofolate + NADH + H+ (R00936, EC 1.5.1.3). Catalysed by dihydrofolate reductase: dyr (INV104_13430).
  Dihydrofolate <=> Tetrahydrofolate. Tetrahydrofolate + NADP+ <=> Dihydrofolate + NADPH + H+ (R00939, EC 1.5.1.3). Catalysed by dihydrofolate reductase: dyr.
  D-Glucose 1-phosphate => UDP-glucose. UTP + D-Glucose 1-phosphate <=> Diphosphate + UDP-glucose (R00289, EC 2.7.7.9). Catalysed by UTP--glucose-1-phosphate uridylyltransferase: hasC (INV104_18040).
  UDP-glucose => UDP-glucuronate. UDP-glucose + H2O + 2 NAD+ <=> UDP-glucuronate + 2 NADH + 2 H+ (R00286, EC 1.1.1.22). Catalysed by UDPglucose 6-dehydrogenase: ugd (INV104_01140), ugd (INV104_03080).
  Thiamine => Thiamin diphosphate. ATP + Thiamine <=> AMP + Thiamin diphosphate (R00619, EC 2.7.6.2). Catalysed by thiamine pyrophosphokinase: thiN (INV104_17040).
  L-Valine <=> 3-Methyl-2-oxobutanoic acid. L-Valine + 2-Oxoglutarate <=> 3-Methyl-2-oxobutanoic acid + L-Glutamate (R01214, EC 2.6.1.42). Catalysed by branched-chain amino acid aminotransferase: INV104_07070.
  D-Ribose 5-phosphate + D-Glyceraldehyde 3-phosphate + L-Glutamine => Pyridoxal phosphate. D-Ribose 5-phosphate + D-Glyceraldehyde 3-phosphate + L-Glutamine <=> Pyridoxal phosphate + L-Glutamate + 3 H2O + Orthophosphate (R10089, EC 4.3.3.6). Catalysed by pyridoxal 5'-phosphate synthase pdxS subunit: INV104_12500; pyridoxal 5'-phosphate synthase pdxT subunit: INV104_12490.
  Chorismate => 4-Amino-4-deoxychorismate. Chorismate + L-Glutamine <=> 4-Amino-4-deoxychorismate + L-Glutamate (R01716, EC 2.6.1.85). Catalysed by para-aminobenzoate synthetase / 4-amino-4-deoxychorismate lyase: pabB (INV104_05560).
  4-Amino-4-deoxychorismate => 4-Aminobenzoate. 4-Amino-4-deoxychorismate <=> 4-Aminobenzoate + Pyruvate (R05553, EC 4.1.3.38). Catalysed by para-aminobenzoate synthetase / 4-amino-4-deoxychorismate lyase: pabB.
  GTP => 7,8-Dihydroneopterin 3'-triphosphate. GTP + H2O <=> 7,8-Dihydroneopterin 3'-triphosphate + Formate (R00424, EC 3.5.4.16). Catalysed by GTP cyclohydrolase IA: folE (INV104_02490).
  4-Methyl-5-(2-phosphooxyethyl)thiazole + 4-Amino-5-hydroxymethyl-2-methylpyrimidine diphosphate => Thiamin monophosphate. 4-Amino-5-hydroxymethyl-2-methylpyrimidine diphosphate + 4-Methyl-5-(2-phosphooxyethyl)thiazole <=> Diphosphate + Thiamin monophosphate (R03223, EC 2.5.1.3). Catalysed by thiamine-phosphate pyrophosphorylase: thiE.
  NAD+ => NADP+. ATP + NAD+ <=> ADP + NADP+ (R00104, EC 2.7.1.23). Catalysed by NAD+ kinase: ppnK (INV104_09500).
  Dihydrofolate <=> Folate. Dihydrofolate + NAD+ <=> Folate + NADH + H+ (R02235, EC 1.5.1.3). Catalysed by dihydrofolate reductase: dyr.
  Folate => Tetrahydrofolate. Tetrahydrofolate + 2 NAD+ <=> Folate + 2 NADH + 2 H+ (R00937, EC 1.5.1.3). Catalysed by dihydrofolate reductase: dyr.
  Tetrahydrofolate <=> THF-L-glutamate. ATP + Tetrahydrofolate + L-Glutamate <=> ADP + Orthophosphate + THF-L-glutamate (R00942, EC 6.3.2.17). Catalysed by dihydrofolate synthase / folylpolyglutamate synthase: INV104_01610, folC.
  Folate => Tetrahydrofolate. Tetrahydrofolate + 2 NADP+ <=> Folate + 2 NADPH + 2 H+ (R00940, EC 1.5.1.3). Catalysed by dihydrofolate reductase: dyr.
  Dihydrofolate <=> Folate. Dihydrofolate + NADP+ <=> Folate + NADPH + H+ (R02236, EC 1.5.1.3). Catalysed by dihydrofolate reductase: dyr.
  UDP-glucuronate <=> UDP-D-galacturonate (R01385, EC 5.1.3.6). Catalysed by UDP-glucuronate 4-epimerase: gla (INV104_03070).
  Thiamine => 5-(2-Hydroxyethyl)-4-methylthiazole + 4-Amino-5-hydroxymethyl-2-methylpyrimidine. Thiamine + H2O <=> 4-Amino-5-hydroxymethyl-2-methylpyrimidine + 5-(2-Hydroxyethyl)-4-methylthiazole + H+ (R02133, EC 3.5.99.2). Catalysed by thiaminase (transcriptional activator TenA): INV104_05950, INV104_06010.
  4-Amino-5-hydroxymethyl-2-methylpyrimidine => 4-Amino-2-methyl-5-(phosphooxymethyl)pyrimidine. ATP + 4-Amino-5-hydroxymethyl-2-methylpyrimidine <=> ADP + 4-Amino-2-methyl-5-(phosphooxymethyl)pyrimidine (R03471, EC 2.7.1.49). Catalysed by hydroxymethylpyrimidine/phosphomethylpyrimidine kinase: thiD.
  5-(2-Hydroxyethyl)-4-methylthiazole => 4-Methyl-5-(2-phosphooxyethyl)thiazole. ATP + 5-(2-Hydroxyethyl)-4-methylthiazole <=> ADP + 4-Methyl-5-(2-phosphooxyethyl)thiazole (R04448, EC 2.7.1.50). Catalysed by hydroxyethylthiazole kinase: thiM (INV104_05960), INV104_06030.
  Enzyme N6-(dihydrolipoyl)lysine <=> Enzyme N6-(lipoyl)lysine. Enzyme N6-(dihydrolipoyl)lysine + NAD+ <=> Enzyme N6-(lipoyl)lysine + NADH + H+ (R07618, EC 1.8.1.4). Catalysed by dihydrolipoyl dehydrogenase: acoL (INV104_10020).
  Pyridoxal <=> Pyridoxal phosphate. ATP + Pyridoxal <=> ADP + Pyridoxal phosphate (R00174, EC 2.7.1.35). Catalysed by pyridoxine kinase: thiD (INV104_13650).
  L-Methionine => S-Adenosyl-L-methionine. Orthophosphate + Diphosphate + S-Adenosyl-L-methionine <=> ATP + L-Methionine + H2O (R00177, EC 2.5.1.6). Catalysed by S-adenosylmethionine synthetase: metK (INV104_06340).
  Nicotinate => Nicotinate D-ribonucleotide. Nicotinate D-ribonucleotide + Diphosphate + ADP + Orthophosphate <=> Nicotinate + 5-Phospho-alpha-D-ribose 1-diphosphate + ATP + H2O + H+ (R01724, EC 6.3.4.21). Catalysed by nicotinate phosphoribosyltransferase: INV104_12130.
  Pyridoxine <=> Pyridoxine phosphate. ATP + Pyridoxine <=> ADP + Pyridoxine phosphate (R01909, EC 2.7.1.35). Catalysed by pyridoxine kinase: thiD.
  L-Cysteine => [Enzyme]-S-sulfanylcysteine. [Enzyme]-cysteine + L-Cysteine <=> [Enzyme]-S-sulfanylcysteine + L-Alanine (R07460, EC 2.8.1.7). Catalysed by cysteine desulfurase: INV104_07280, INV104_09460.
  Octanoic acid => [Lipoyl-carrier protein E2]-N6-octanoyl-L-lysine. ATP + Octanoic acid + Lipoyl-carrier protein E2 <=> [Lipoyl-carrier protein E2]-N6-octanoyl-L-lysine + AMP + Diphosphate (R12429, EC 6.3.1.20). Catalysed by lipoate---protein ligase: INV104_10010.
  7,8-Dihydrobiopterin => Tetrahydrobiopterin. Tetrahydrobiopterin + NADP+ <=> 7,8-Dihydrobiopterin + NADPH + H+ (R11765, EC 1.5.1.3). Catalysed by dihydrofolate reductase: dyr.
  THF-polyglutamate <=> THF-polyglutamate. ATP + THF-polyglutamate(n) + L-Glutamate <=> ADP + Orthophosphate + THF-polyglutamate(n+1) (R04241, EC 6.3.2.17). Catalysed by dihydrofolate synthase / folylpolyglutamate synthase: INV104_01610, folC.

Modules complete in this genome:
  Riboflavin biosynthesis, plants and bacteria, GTP => riboflavin/FMN/FAD (M00125)
  Adenine ribonucleotide biosynthesis, IMP => ADP,ATP (M00049)
  Pyrimidine ribonucleotide biosynthesis, UMP => UDP/UTP,CDP/CTP (M00052)
  C1-unit interconversion, prokaryotes (M00140)
  Coenzyme A biosynthesis, pantothenate => CoA (M00120)
  Pyridoxal phosphate biosynthesis, R5P + glyceraldehyde-3P + glutamine => pyridoxal-P (M00916)
